RNA polymerase - Metamycoplasma hominis ATCC 27545
KEGG pathway mhom03020
Organism: Metamycoplasma hominis ATCC 27545 (Prokaryotes > Bacteria > Mycoplasmatota > Metamycoplasma)
The steps and any description are KEGG's general ones. This genome's genes are matched to them by orthology.
Class: Genetic Information Processing > Transcription

## Genes
* rpoB (MLBD4_01580): DNA-directed RNA polymerase subunit beta [K03043; EC 2.7.7.6]
* rpoC (MLBD4_01575): DNA-directed RNA polymerase subunit beta' [K03046; EC 2.7.7.6]
* rpoA (MLBD4_01615): DNA-directed RNA polymerase subunit alpha [K03040; EC 2.7.7.6]
